One subsystem of KBase model GCF_000015645.1, a genome-scale metabolic model of Prochlorococcus marinus str. AS9601: 3 reactions and 1 gene.
The model file names no subsystems; reactions are grouped by the subsystem or pathway that their identifiers have in BiGG, VMH, KEGG or MetaCyc, so a group may be only a fragment of its pathway.

1. L-Isoleucine:2-oxoglutarate aminotransferase, EC 2.6.1.42
   2-Oxoglutarate + L-Isoleucine <=> L-Glutamate + 3MOP  (cytosol)
   Genes: A9601_RS13820

2. L-Valine:2-oxoglutarate aminotransferase, EC 2.6.1.42, 2.6.1.6
   2-Oxoglutarate + L-Valine <=> L-Glutamate + 3-Methyl-2-oxobutanoate  (cytosol)
   Genes: A9601_RS13820

3. L-Leucine:2-oxoglutarate aminotransferase, EC 2.6.1.42, 2.6.1.6, 2.6.1.67
   2-Oxoglutarate + L-Leucine <=> L-Glutamate + 4MOP  (cytosol)
   Genes: A9601_RS13820

Subsystem: Valine, leucine and isoleucine degradation